A KEGG organism pathway
Organism: Vreelandella neptunia MSP3 (Prokaryotes > Bacteria > other Gammaproteobacteria > Vreelandella)
Derived from the reference map by orthology, which does not show that the pathway is active here.
Only part of this genome's gene assignments is listed here.

## Reactions
Formaldehyde => Formate. Formaldehyde + NAD+ + H2O <=> Formate + NADH + H+ (R00604, EC 1.2.1.46). Catalysed by glutathione-independent formaldehyde dehydrogenase: fdhA (QEN58_02035).
Chloroacetaldehyde => Chloroacetic acid. Chloroacetaldehyde + NAD+ + H2O <=> Chloroacetic acid + NADH + H+ (R05286, EC 1.2.1.3). Catalysed by aldehyde dehydrogenase (NAD+): QEN58_18990.
trans-3-Chloro-2-propene-1-ol => trans-3-Chloroallyl aldehyde. trans-3-Chloro-2-propene-1-ol + NAD+ <=> trans-3-Chloroallyl aldehyde + NADH + H+ (R05233, EC 1.1.1.1). Catalysed by S-(hydroxymethyl)glutathione dehydrogenase / alcohol dehydrogenase: QEN58_14425; alcohol dehydrogenase, propanol-preferring: QEN58_08260, adhP (QEN58_14880).
trans-3-Chloroallyl aldehyde => trans-3-Chloroacrylic acid. trans-3-Chloroallyl aldehyde + H2O <=> trans-3-Chloroacrylic acid + 2 H+ (R05237, EC 1.2.1.3). Catalysed by aldehyde dehydrogenase (NAD+): QEN58_18990.
cis-3-Chloro-2-propene-1-ol => cis-3-Chloroallyl aldehyde. cis-3-Chloro-2-propene-1-ol + NAD+ <=> cis-3-Chloroallyl aldehyde + NADH + H+ (R05234, EC 1.1.1.1). Catalysed by S-(hydroxymethyl)glutathione dehydrogenase / alcohol dehydrogenase: QEN58_14425; alcohol dehydrogenase, propanol-preferring: QEN58_08260, adhP.
cis-3-Chloroallyl aldehyde => cis-3-Chloroacrylic acid. cis-3-Chloroallyl aldehyde + H2O <=> cis-3-Chloroacrylic acid + 2 H+ (R05238, EC 1.2.1.3). Catalysed by aldehyde dehydrogenase (NAD+): QEN58_18990.

The pathway described above: Chloroalkane and chloroalkene degradation - Vreelandella neptunia MSP3
KEGG pathway half00625
Class: Metabolism > Xenobiotics biodegradation and metabolism
